AGORA 1.03 Streptococcus sanguinis SK36: Glycolysis/gluconeogenesis
Organism: Streptococcus sanguinis SK36
32 reactions and 39 genes.

1. 6-phospho-beta-glucosidase (6PHBG), EC 3.2.1.86
   H2O + Salicin 6-phosphate → 2-(Hydroxymethyl)phenol + D-Glucose 6-phosphate  (cytosol)
   Genes: g.1182.peg.1061 or g.1182.peg.1151 or g.1182.peg.621

2. alpha-D-Glucose 6-phosphate ketol-isomerase (G6PI), EC 5.1.3.15, 5.3.1.9
   D-Glucose 6-phosphate ⇌ beta-D-glucose 6-phosphate  (cytosol)
   Genes: g.1182.peg.1415

3. beta-D-Glucose 6-phosphate ketol-isomerase (G6PI3), EC 5.3.1.9
   beta-D-glucose 6-phosphate ⇌ D-Fructose 6-phosphate  (cytosol)
   Genes: g.1182.peg.1415

4. Phosphofructokinase (PFK), EC 2.7.1.11
   ATP + D-Fructose 6-phosphate → ADP + D-Fructose 1,6-bisphosphate + H+  (cytosol)
   Genes: 388919.8.peg.758

5. Fructose-Bisphosphate Aldolase (FBA), EC 4.1.2.13
   D-Fructose 1,6-bisphosphate ⇌ Dihydroxyacetone phosphate + Glyceraldehyde 3-phosphate  (cytosol)
   Genes: 388919.8.peg.1769

6. Triose-Phosphate Isomerase (TPI), EC 5.3.1.1
   Dihydroxyacetone phosphate ⇌ Glyceraldehyde 3-phosphate  (cytosol)
   Genes: 388919.8.peg.769

7. Glyceraldehyde-3-Phosphate Dehydrogenase (GAPD), EC 1.2.1.12, 1.2.1.59
   Glyceraldehyde 3-phosphate + NAD+ + phosphate ⇌ 3-Phospho-D-glyceroyl phosphate + H+ + NADH  (cytosol)
   Genes: 388919.8.peg.1873

8. D-Glyceraldehyde-3-phosphate:NADP+ oxidoreductase(phosphorylating) (GAPD_NADP)
   Glyceraldehyde 3-phosphate + NADP+ + phosphate ⇌ 3-Phospho-D-glyceroyl phosphate + H+ + NADPH  (cytosol)
   Genes: 388919.8.peg.693

9. Phosphoglycerate Kinase (PGK), EC 2.7.2.3
   3-Phospho-D-glycerate + ATP ⇌ 3-Phospho-D-glyceroyl phosphate + ADP  (cytosol)
   Genes: 388919.8.peg.265

10. Fructose-Bisphosphatase (FBP), EC 3.1.3.11
   D-Fructose 1,6-bisphosphate + H2O → D-Fructose 6-phosphate + phosphate  (cytosol)
   Genes: 388919.8.peg.946

11. Glucose-6-Phosphate Isomerase (PGI), EC 5.3.1.9
   D-Glucose 6-phosphate ⇌ D-Fructose 6-phosphate  (cytosol)
   Genes: 388919.8.peg.1938

12. Phosphoglucomutase (PGMT), EC 5.4.2.2, 5.4.2.5, 5.4.2.8
   D-Glucose 1-phosphate ⇌ D-Glucose 6-phosphate  (cytosol)
   Genes: g.1182.peg.915

13. Salicin 6 phosphate glucohydrolase (6PHBG2)
   H2O + Salicin 6-phosphate → 2-(Hydroxymethyl)phenol + beta-D-glucose 6-phosphate  (cytosol)
   Genes: (g.1182.peg.1151 or g.1182.peg.621 or g.1182.peg.1061) or (g.1182.peg.1061 or g.1182.peg.1151 or g.1182.peg.621)

14. Arbutin 6-phosphate glucohydrolase (AB6PGH), EC 3.2.1.86
   Arbutin 6-phosphate + H2O → D-Glucose 6-phosphate + Hydroquinone  (cytosol)
   Genes: g.1182.peg.621 or g.1182.peg.1151 or g.1182.peg.1061

15. Arbutin 6-phosphate glucohydrolase (AB6PGH2)
   Arbutin 6-phosphate + H2O → beta-D-glucose 6-phosphate + Hydroquinone  (cytosol)
   Genes: (g.1182.peg.621 or g.1182.peg.1151 or g.1182.peg.1061) or (g.1182.peg.1061 or g.1182.peg.1151 or g.1182.peg.621)

16. alcohol dehydrogenase (ethanol) (ALCD2x), EC 1.1.1.1, 1.1.1.71
   ethanol + NAD+ ⇌ acetaldehyde + H+ + NADH  (cytosol)
   Genes: (g.1182.peg.2118 or g.1182.peg.258 or g.1182.peg.1680 or g.1182.peg.1128 or g.1182.peg.1355) or (g.1182.peg.1355 or g.1182.peg.1680 or g.1182.peg.1128 or g.1182.peg.2118 or g.1182.peg.258)

17. 6-phospho-beta-glucosidase (BGLA1)
   6-Phospho-beta-D-glucosyl-(1,4)-D-glucose + H2O → D-Glucose 6-phosphate + D-glucose  (cytosol)
   Genes: (g.1182.peg.1061 or g.1182.peg.1151 or g.1182.peg.621) or (g.1182.peg.1061 or g.1182.peg.621 or g.1182.peg.1151)

18. aldose 1-epimerase (glucose), reversible (GALM1r)
   beta D-glucose ⇌ D-glucose  (cytosol)
   Genes: g.1182.peg.1674

19. Hexokinase (D-Glucose:ATP) (HEX1), EC 2.7.1.1, 2.7.1.2
   ATP + D-glucose → ADP + D-Glucose 6-phosphate + H+  (cytosol)
   Genes: 388919.8.peg.975

20. Enolase (ENO), EC 4.2.1.11
   D-Glycerate 2-phosphate ⇌ H2O + Phosphoenolpyruvate  (cytosol)
   Genes: 388919.8.peg.796

21. Pyruvate Kinase (PYK), EC 2.7.1.40
   ADP + H+ + Phosphoenolpyruvate → ATP + pyruvate  (cytosol)
   Genes: g.1182.peg.2095

22. L-Lactate Dehydrogenase (LDH_L), EC 1.1.1.27
   (S)-lactate + NAD+ ⇌ H+ + NADH + pyruvate  (cytosol)
   Genes: g.1182.peg.107 or g.1182.peg.107

23. pyruvate dehydrogenase (lipoamide) (PDHa), EC 1.2.4.1
   H+ + lipoamide + pyruvate → S-Acetyldihydrolipoamide + CO2  (cytosol)

24. pyruvate dehydrogenase (dihydrolipoamide) reversible (PDHbr), EC 2.3.1.12, 2.3.1.168
   S-Acetyldihydrolipoamide + CoA ⇌ Acetyl-CoA + dihydrolipoamide  (cytosol)
   Genes: g.1182.peg.310 or g.1182.peg.989

25. pyruvate dehydrogenase (dihydrolipoamide dehydrogenase) (PDHc)
   dihydrolipoamide + NAD+ → H+ + lipoamide + NADH  (cytosol)
   Genes: (g.1182.peg.948 or g.1182.peg.328) or g.1182.peg.2099

26. Pyruvate,phosphate dikinase. (PPDK), EC 2.7.9.1
   ATP + phosphate + pyruvate → AMP + H+ + Phosphoenolpyruvate + Diphosphate  (cytosol)
   Genes: g.1182.peg.2221

27. fructose-1-phosphate kinase (FRUK), EC 2.7.1.56
   ATP + D-Fructose 1-phosphate → ADP + D-Fructose 1,6-bisphosphate + H+  (cytosol)
   Genes: 388919.8.peg.968

28. glucose-1-phosphate adenylyltransferase (GLGC), EC 2.7.7.27
   ATP + D-Glucose 1-phosphate + H+ → ADP alpha-D-glucoside(2-) + Diphosphate  (cytosol)
   Genes: g.1182.peg.1638 and g.1182.peg.1303

29. ATPD-glucose 6-phosphotransferase (HEXb)
   ATP + beta D-glucose → ADP + beta-D-glucose 6-phosphate + H+  (cytosol)
   Genes: g.1182.peg.840

30. Phosphoenolpyruvate Carboxykinase (GTP) (PEPCK)
   GTP + Oxaloacetate → CO2 + GDP + Phosphoenolpyruvate  (cytosol)
   Genes: g.1182.peg.794

31. Phosphofructokinase (PFK_2), EC 2.7.1.11, 2.7.1.144, 2.7.1.56
   ATP + D-Tagatose 6-phosphate → ADP + H+ + D-Tagatose 1,6-biphosphate  (cytosol)
   Genes: (g.1182.peg.489 and (g.1182.peg.489 or g.1182.peg.734)) or g.1182.peg.2203 or g.1182.peg.2131

32. Phosphoglycerate Mutase (PGM), EC 5.4.2.1, 5.4.2.11, 5.4.2.12
   D-Glycerate 2-phosphate ⇌ 3-Phospho-D-glycerate  (cytosol)
   Genes: 388919.8.peg.622